One subsystem of AGORA2 Bacillus subtilis subsp subtilis str BAB 1, a genome-scale metabolic model of Bacillus subtilis subsp subtilis str BAB 1, version 2.01: 15 reactions and 10 genes.

reaction | equation | compartment | EC | gene rule | PMID
1-deoxy-D-xylulose 5-phosphate synthase | Glyceraldehyde 3-phosphate + H+ + Pyruvate => CO2 + 1-deoxy-D-xylulose 5-phosphate | cytosol | 4.1.3.37 | I653_RS11550 | -
1-deoxy-D-xylulose reductoisomerase, reversible | 1-deoxy-D-xylulose 5-phosphate + H+ + NADPH <=> 2-C-methyl-D-erythritol 4-phosphate + NADP+ | cytosol | 1.1.1.267 | I653_RS08565 | -
2-C-methyl-D-erythritol 4-phosphate cytidylyltransferase | 2-C-methyl-D-erythritol 4-phosphate + CTP + H+ => 4-(cytidine 5-diphospho)-2-C-methyl-D-erythritol + Diphosphate | cytosol | 2.7.7.60 | I653_RS17260 or I653_RS00565 | -
4-(cytidine 5-diphospho)-2-C-methyl-D-erythritol kinase | 4-(cytidine 5-diphospho)-2-C-methyl-D-erythritol + ATP => 2-phospho-4-(cytidine 5-diphospho)-2-C-methyl-D-erythritol + ADP + H+ | cytosol | 2.7.1.148 | I653_RS00285 | -
2-C-methyl-D-erythritol 2,4-cyclodiphosphate synthase | 2-phospho-4-(cytidine 5-diphospho)-2-C-methyl-D-erythritol => 2-C-methyl-D-erythritol 2,4-cyclodiphosphate + CMP | cytosol | 4.6.1.12 | I653_RS00570 | -
2C-methyl-D-erythritol 2,4 cyclodiphosphate dehydratase | 2-C-methyl-D-erythritol 2,4-cyclodiphosphate + NADH => 1-hydroxy-2-methyl-2-(E)-butenyl 4-diphosphate + H2O + NAD+ | cytosol | 1.17.7.1 | I653_RS11940 | -
1-hydroxy-2-methyl-2-(E)-butenyl 4-diphosphate reductase (dmpp) | 1-hydroxy-2-methyl-2-(E)-butenyl 4-diphosphate + H+ + NADH => Dimethylallyl diphosphate + H2O + NAD+ | cytosol | 1.17.1.2 | I653_RS11985 | -
4-hydroxy-3-methylbut-2-enyl diphosphate reductase (NADP), reversible | 1-hydroxy-2-methyl-2-(E)-butenyl 4-diphosphate + H+ + NADPH <=> Dimethylallyl diphosphate + H2O + NADP+ | cytosol | 1.17.1.2 | I653_RS11985 | -
1-hydroxy-2-methyl-2-(E)-butenyl 4-diphosphate reductase (ipdp) | 1-hydroxy-2-methyl-2-(E)-butenyl 4-diphosphate + H+ + NADH => H2O + Isopentenyl diphosphate + NAD+ | cytosol | 1.17.1.2 | I653_RS11985 | -
geranylgeranyltranstransferase | 2-trans,6-trans,10-trans-geranylgeranyl diphosphate(3-) + Isopentenyl diphosphate => all-trans-Pentaprenyl diphosphate + Diphosphate | cytosol | 2.5.1.81 | I653_RS10790 or I653_RS10800 | -
trans-pentaprenyltranstransferase | Isopentenyl diphosphate + all-trans-Pentaprenyl diphosphate => all-trans-Hexaprenyl diphosphate + Diphosphate | cytosol | 2.5.1.90 | I653_RS10790 or I653_RS10800 | -
trans-hexaprenyltranstransferase | all-trans-Hexaprenyl diphosphate + Isopentenyl diphosphate => all-trans-Heptaprenyl diphosphate + Diphosphate | cytosol | 2.5.1.30 | I653_RS10800 and I653_RS10790 | -
all-trans-Heptaprenyltransferase | all-trans-Heptaprenyl diphosphate + Isopentenyl diphosphate => all-trans-Octaprenyl diphosphate + Diphosphate | cytosol | 2.5.1.90 | - | -
prenyl transferase | Farnesyl diphosphate + 4 Isopentenyl diphosphate => all-trans-Heptaprenyl diphosphate + 4 Diphosphate | cytosol | 2.5.1.30 | - | -
isopentenyl-diphosphateNAD(P)+ oxidoreductase | 1-hydroxy-2-methyl-2-(E)-butenyl 4-diphosphate + H+ + NADPH => H2O + Isopentenyl diphosphate + NADP+ | cytosol | 1.17.1.2 | I653_RS11985 | -

Genes: I653_RS00285, I653_RS11985, I653_RS08565, I653_RS11550, I653_RS10790, I653_RS10800, I653_RS11940, I653_RS00570, I653_RS17260, I653_RS00565

Subsystem: Terpenoid backbone biosynthesis